Biosynthesis of secondary metabolites - Halobacterium salinarum NRC-34001 (part 1 of 2)
KEGG pathway hanr01110
Organism: Halobacterium salinarum NRC-34001 (Prokaryotes > Archaea > Methanobacteriota > Halobacterium)
Derived from the reference map by orthology, which does not show that the pathway is active here.
Class: Pathway map

C5 isoprenoid biosynthesis, mevalonate pathway, archaea (module M00849, complete in this genome):
Step 1: Acetyl-CoA <=> Acetoacetyl-CoA. 2 Acetyl-CoA <=> CoA + Acetoacetyl-CoA (R00238, EC 2.3.1.16, 2.3.1.9). Catalysed by acetyl-CoA C-acetyltransferase: LJ422_02825, LJ422_03785; acetyl-CoA acyltransferase: LJ422_08285.
Step 2: Acetoacetyl-CoA + Acetyl-CoA <=> (S)-3-Hydroxy-3-methylglutaryl-CoA. (S)-3-Hydroxy-3-methylglutaryl-CoA + CoA <=> Acetyl-CoA + H2O + Acetoacetyl-CoA (R01978, EC 2.3.3.10). Catalysed by hydroxymethylglutaryl-CoA synthase: LJ422_06525.
Step 3: (S)-3-Hydroxy-3-methylglutaryl-CoA <=> (R)-Mevalonate. (R)-Mevalonate + CoA + 2 NADP+ <=> (S)-3-Hydroxy-3-methylglutaryl-CoA + 2 NADPH + 2 H+ (R02082, EC 1.1.1.34). Catalysed by hydroxymethylglutaryl-CoA reductase (NADPH): hmgA (LJ422_07545).
Step 4: (R)-Mevalonate <=> (R)-5-Phosphomevalonate. ATP + (R)-Mevalonate <=> ADP + (R)-5-Phosphomevalonate (R02245, EC 2.7.1.36). Catalysed by mevalonate kinase: mvk (LJ422_04690).
Step 5: (R)-5-Phosphomevalonate <=> trans-Anhydromevalonate 5-phosphate. Reaction R12894. No gene is listed for this step.
Step 6: trans-Anhydromevalonate 5-phosphate <=> Isopentenyl phosphate. Reaction R12895. No gene is listed for this step.
  Alternative to steps 5-6: (R)-5-Phosphomevalonate <=> Isopentenyl phosphate. (R)-5-Phosphomevalonate + ATP <=> Isopentenyl phosphate + ADP + Orthophosphate + CO2 (R10561, EC 4.1.1.99). Catalysed by phosphomevalonate decarboxylase: mvaD (LJ422_02475).
Step 7: From the product of step 3: (R)-Mevalonate <=> (R)-Mevalonate 3-phosphate. Reaction R10779. No gene is listed for this step.
Step 8: (R)-Mevalonate 3-phosphate <=> (R)-Mevalonate 3,5-bisphosphate. Reaction R10780. No gene is listed for this step.
Step 9: (R)-Mevalonate 3,5-bisphosphate <=> Isopentenyl phosphate. Reaction R10781. No gene is listed for this step.
Step 10: Isopentenyl phosphate <=> Isopentenyl diphosphate. ATP + Isopentenyl phosphate <=> ADP + Isopentenyl diphosphate (R10093, EC 2.7.4.26). Catalysed by isopentenyl phosphate kinase: LJ422_04695.
Step 11: Isopentenyl diphosphate <=> Dimethylallyl diphosphate (R01123, EC 5.3.3.2). Catalysed by isopentenyl-diphosphate Delta-isomerase: LJ422_07315.

Tryptophan biosynthesis, chorismate => tryptophan (module M00023, complete in this genome):
Step 1: Chorismate <=> Anthranilate. Chorismate + Ammonia <=> Anthranilate + Pyruvate + H2O (R00985, EC 4.1.3.27). Catalysed by anthranilate synthase component I: pabB (LJ422_01630), trpE (LJ422_06650); anthranilate synthase component II: LJ422_01635, LJ422_06645. Alternatively: Chorismate + L-Glutamine <=> Anthranilate + Pyruvate + L-Glutamate (R00986, EC 4.1.3.27). Catalysed by anthranilate synthase component I: pabB, trpE; anthranilate synthase component II: LJ422_01635, LJ422_06645.
Step 2: Anthranilate <=> N-(5-Phospho-D-ribosyl)anthranilate. N-(5-Phospho-D-ribosyl)anthranilate + Diphosphate <=> Anthranilate + 5-Phospho-alpha-D-ribose 1-diphosphate (R01073, EC 2.4.2.18). Catalysed by anthranilate phosphoribosyltransferase: trpD (LJ422_06660), LJ422_07700.
Step 3: N-(5-Phospho-D-ribosyl)anthranilate <=> 1-(2-Carboxyphenylamino)-1-deoxy-D-ribulose 5-phosphate (R03509, EC 5.3.1.24). Catalysed by phosphoribosylanthranilate isomerase: LJ422_06655.
Step 4: 1-(2-Carboxyphenylamino)-1-deoxy-D-ribulose 5-phosphate <=> Indoleglycerol phosphate. 1-(2-Carboxyphenylamino)-1-deoxy-D-ribulose 5-phosphate <=> Indoleglycerol phosphate + CO2 + H2O (R03508, EC 4.1.1.48). Catalysed by indole-3-glycerol phosphate synthase: LJ422_01335.
Step 5: Indoleglycerol phosphate <=> L-Tryptophan. L-Serine + Indoleglycerol phosphate <=> L-Tryptophan + D-Glyceraldehyde 3-phosphate + H2O (R02722, EC 4.2.1.20). Catalysed by tryptophan synthase alpha chain: trpA (LJ422_01345); tryptophan synthase beta chain: trpB (LJ422_01340).

Threonine biosynthesis, aspartate => homoserine => threonine (module M00018, complete in this genome):
Step 1: L-Aspartate <=> 4-Phospho-L-aspartate. ATP + L-Aspartate <=> ADP + 4-Phospho-L-aspartate (R00480, EC 2.7.2.4). Catalysed by aspartate kinase: LJ422_09610.
Step 2: 4-Phospho-L-aspartate <=> L-Aspartate 4-semialdehyde. L-Aspartate 4-semialdehyde + Orthophosphate + NADP+ <=> 4-Phospho-L-aspartate + NADPH + H+ (R02291, EC 1.2.1.11). Catalysed by aspartate-semialdehyde dehydrogenase: asd (LJ422_05845).
Step 3: L-Aspartate 4-semialdehyde <=> L-Homoserine. L-Homoserine + NAD+ <=> L-Aspartate 4-semialdehyde + NADH + H+ (R01773, EC 1.1.1.3). Catalysed by homoserine dehydrogenase: LJ422_10740. Alternatively: L-Homoserine + NADP+ <=> L-Aspartate 4-semialdehyde + NADPH + H+ (R01775, EC 1.1.1.3). Catalysed by homoserine dehydrogenase: LJ422_10740.
Step 4: L-Homoserine <=> O-Phospho-L-homoserine. ATP + L-Homoserine <=> ADP + O-Phospho-L-homoserine (R01771, EC 2.7.1.39). Catalysed by homoserine kinase: LJ422_07235.
Step 5: O-Phospho-L-homoserine <=> L-Threonine. O-Phospho-L-homoserine + H2O <=> L-Threonine + Orthophosphate (R01466, EC 4.2.3.1). Catalysed by threonine synthase: LJ422_02260, LJ422_08470, thrC (LJ422_09825).

Bacterioruberin biosynthesis, archaea, lycopene => bacterioruberin (module M01041, complete in this genome):
Step 1: Lycopene <=> Dihydroisopentenyldehydrorhodopin. Dimethylallyl diphosphate + Lycopene + H2O <=> Dihydroisopentenyldehydrorhodopin + Diphosphate (R12285, EC 2.5.1.150). Catalysed by lycopene elongase/hydratase (dihydrobisanhydrobacterioruberin-forming): LJ422_06795.
Step 2: Dihydroisopentenyldehydrorhodopin <=> Isopentenyldehydrorhodopin. Dihydroisopentenyldehydrorhodopin + Acceptor <=> Isopentenyldehydrorhodopin + Reduced acceptor (R12708, EC 1.3.99.37). Catalysed by 1-hydroxy-2-isopentenylcarotenoid 3,4-desaturase: crtI (LJ422_06800), crtI (LJ422_07070).
Step 3: Isopentenyldehydrorhodopin <=> Dihydrobisanhydrobacterioruberin. Dimethylallyl diphosphate + Isopentenyldehydrorhodopin + H2O <=> Dihydrobisanhydrobacterioruberin + Diphosphate (R12286, EC 2.5.1.150). Catalysed by lycopene elongase/hydratase (dihydrobisanhydrobacterioruberin-forming): LJ422_06795.
Step 4: Dihydrobisanhydrobacterioruberin <=> Bisanhydrobacterioruberin. Dihydrobisanhydrobacterioruberin + Acceptor <=> Bisanhydrobacterioruberin + Reduced acceptor (R12709, EC 1.3.99.37). Catalysed by 1-hydroxy-2-isopentenylcarotenoid 3,4-desaturase: crtI.
Step 5: Bisanhydrobacterioruberin <=> Monoanhydrobacterioruberin. Monoanhydrobacterioruberin <=> Bisanhydrobacterioruberin + H2O (R12712, EC 4.2.1.161). Catalysed by bisanhydrobacterioruberin hydratase: LJ422_06790.
Step 6: Monoanhydrobacterioruberin <=> Bacterioruberin. Bacterioruberin <=> Monoanhydrobacterioruberin + H2O (R12711, EC 4.2.1.161). Catalysed by bisanhydrobacterioruberin hydratase: LJ422_06790.

Heme biosynthesis, archaea, siroheme => heme (module M00847, complete in this genome):
Step 1: Siroheme <=> 12,18-Didecarboxysiroheme. Siroheme <=> 12,18-Didecarboxysiroheme + 2 CO2 (R12000, EC 4.1.1.111). Catalysed by siroheme decarboxylase: LJ422_07160, LJ422_07695.
Step 2: 12,18-Didecarboxysiroheme <=> Fe-coproporphyrin III (R12001). Catalysed by Fe-coproporphyrin III synthase: LJ422_04845.
Step 3: Fe-coproporphyrin III <=> Heme. Fe-coproporphyrin III + 2 S-Adenosyl-L-methionine <=> Heme + 2 CO2 + 2 5'-Deoxyadenosine + 2 L-Methionine (R12002, EC 1.3.98.6). Catalysed by AdoMet-dependent heme synthase: LJ422_04855. Alternatively: Fe-coproporphyrin III + 2 Hydrogen peroxide <=> Heme + 2 CO2 + 4 H2O (R11522, EC 1.3.98.5). Catalysed by hydrogen peroxide-dependent heme synthase: LJ422_08125.

C10-C20 isoprenoid biosynthesis, bacteria (module M00364, complete in this genome):
Step 1: Dimethylallyl diphosphate + Isopentenyl diphosphate <=> Geranyl diphosphate. Dimethylallyl diphosphate + Isopentenyl diphosphate <=> Diphosphate + Geranyl diphosphate (R01658, EC 2.5.1.1). Catalysed by geranylgeranyl diphosphate synthase, type I: LJ422_04705, LJ422_08670.
Step 2: Geranyl diphosphate + Isopentenyl diphosphate <=> trans,trans-Farnesyl diphosphate. Geranyl diphosphate + Isopentenyl diphosphate <=> Diphosphate + trans,trans-Farnesyl diphosphate (R02003, EC 2.5.1.10). Catalysed by geranylgeranyl diphosphate synthase, type I: LJ422_04705, LJ422_08670.
Step 3: trans,trans-Farnesyl diphosphate + Isopentenyl diphosphate <=> Geranylgeranyl diphosphate. trans,trans-Farnesyl diphosphate + Isopentenyl diphosphate <=> Diphosphate + Geranylgeranyl diphosphate (R02061, EC 2.5.1.29). Catalysed by geranylgeranyl diphosphate synthase, type I: LJ422_04705, LJ422_08670.

Cysteine biosynthesis, serine => cysteine (module M00021, complete in this genome):
Step 1: L-Serine <=> O-Acetyl-L-serine. L-Serine + Acetyl-CoA <=> O-Acetyl-L-serine + CoA (R00586, EC 2.3.1.30). Catalysed by serine O-acetyltransferase: cysE (LJ422_06030).
Step 2: O-Acetyl-L-serine + Hydrogen sulfide <=> L-Cysteine. O-Acetyl-L-serine + Hydrogen sulfide <=> L-Cysteine + Acetate (R00897, EC 2.5.1.47). Catalysed by cysteine synthase: LJ422_02540, LJ422_05315.

Histidine biosynthesis, PRPP => histidine (module M00026, partly present):
Step 1: 5-Phospho-alpha-D-ribose 1-diphosphate <=> 1-(5-Phospho-D-ribosyl)-ATP. 1-(5-Phospho-D-ribosyl)-ATP + Diphosphate <=> ATP + 5-Phospho-alpha-D-ribose 1-diphosphate (R01071, EC 2.4.2.17). Catalysed by ATP phosphoribosyltransferase: hisG (LJ422_09065).
Step 2: 1-(5-Phospho-D-ribosyl)-ATP <=> Phosphoribosyl-AMP. 1-(5-Phospho-D-ribosyl)-ATP + H2O <=> Phosphoribosyl-AMP + Diphosphate (R04035, EC 3.6.1.31). Catalysed by phosphoribosyl-ATP pyrophosphohydrolase: hisE (LJ422_10495).
Step 3: Phosphoribosyl-AMP <=> 5-(5-Phospho-D-ribosylaminoformimino)-1-(5-phosphoribosyl)-imidazole-4-carboxamide. Phosphoribosyl-AMP + H2O <=> 5-(5-Phospho-D-ribosylaminoformimino)-1-(5-phosphoribosyl)-imidazole-4-carboxamide (R04037, EC 3.5.4.19). Catalysed by phosphoribosyl-AMP cyclohydrolase: hisI (LJ422_09220).
Step 4: 5-(5-Phospho-D-ribosylaminoformimino)-1-(5-phosphoribosyl)-imidazole-4-carboxamide <=> N-(5'-Phospho-D-1'-ribulosylformimino)-5-amino-1-(5''-phospho-D-ribosyl)-4-imidazolecarboxamide (R04640, EC 5.3.1.16). Catalysed by phosphoribosylformimino-5-aminoimidazole carboxamide ribotide isomerase: hisA (LJ422_09265).
Step 5: N-(5'-Phospho-D-1'-ribulosylformimino)-5-amino-1-(5''-phospho-D-ribosyl)-4-imidazolecarboxamide <=> D-erythro-1-(Imidazol-4-yl)glycerol 3-phosphate. N-(5'-Phospho-D-1'-ribulosylformimino)-5-amino-1-(5''-phospho-D-ribosyl)-4-imidazolecarboxamide + L-Glutamine <=> D-erythro-1-(Imidazol-4-yl)glycerol 3-phosphate + 1-(5'-Phosphoribosyl)-5-amino-4-imidazolecarboxamide + L-Glutamate (R04558, EC 4.3.2.10). Catalysed by imidazole glycerol-phosphate synthase subunit HisF: hisF (LJ422_03515); imidazole glycerol-phosphate synthase subunit HisH: hisH (LJ422_08380).
Step 6: D-erythro-1-(Imidazol-4-yl)glycerol 3-phosphate <=> 3-(Imidazol-4-yl)-2-oxopropyl phosphate. D-erythro-1-(Imidazol-4-yl)glycerol 3-phosphate <=> 3-(Imidazol-4-yl)-2-oxopropyl phosphate + H2O (R03457, EC 4.2.1.19). Catalysed by imidazoleglycerol-phosphate dehydratase: hisB (LJ422_09270).
Step 7: 3-(Imidazol-4-yl)-2-oxopropyl phosphate <=> L-Histidinol phosphate. L-Histidinol phosphate + 2-Oxoglutarate <=> 3-(Imidazol-4-yl)-2-oxopropyl phosphate + L-Glutamate (R03243, EC 2.6.1.9). Catalysed by histidinol-phosphate aminotransferase: hisC (LJ422_04235).
Step 8: L-Histidinol phosphate <=> L-Histidinol. Reaction R03013. No gene is listed for this step.
Step 9: L-Histidinol <=> L-Histidinal. L-Histidinol + NAD+ <=> L-Histidinal + NADH + H+ (R03012, EC 1.1.1.23). Catalysed by histidinol dehydrogenase: hisD (LJ422_05870).
Step 10: L-Histidinal <=> L-Histidine. L-Histidinal + H2O + NAD+ <=> L-Histidine + NADH + H+ (R01163, EC 1.1.1.23). Catalysed by histidinol dehydrogenase: hisD.

Siroheme biosynthesis, glutamyl-tRNA => siroheme (module M00846, partly present):
Step 1: L-Glutamyl-tRNA(Glu) <=> (S)-4-Amino-5-oxopentanoate. L-Glutamyl-tRNA(Glu) + NADPH + H+ <=> (S)-4-Amino-5-oxopentanoate + tRNA(Glu) + NADP+ (R04109, EC 1.2.1.70). Catalysed by glutamyl-tRNA reductase: hemA (LJ422_07150).
Step 2: (S)-4-Amino-5-oxopentanoate <=> 5-Aminolevulinate. 5-Aminolevulinate <=> (S)-4-Amino-5-oxopentanoate (R02272, EC 5.4.3.8). Catalysed by glutamate-1-semialdehyde 2,1-aminomutase: LJ422_09415.
Step 3: 5-Aminolevulinate <=> Porphobilinogen. 2 5-Aminolevulinate <=> Porphobilinogen + 2 H2O (R00036, EC 4.2.1.24). Catalysed by porphobilinogen synthase: hemB (LJ422_09400).
Step 4: Porphobilinogen <=> Hydroxymethylbilane. 4 Porphobilinogen + H2O <=> Hydroxymethylbilane + 4 Ammonia (R00084, EC 2.5.1.61). Catalysed by hydroxymethylbilane synthase: hemC (LJ422_09430).
Step 5: Hydroxymethylbilane <=> Uroporphyrinogen III. Hydroxymethylbilane <=> Uroporphyrinogen III + H2O (R03165, EC 4.2.1.75). Catalysed by uroporphyrinogen-III synthase: LJ422_09440.
Step 6: Uroporphyrinogen III <=> Precorrin 2. 2 S-Adenosyl-L-methionine + Uroporphyrinogen III <=> 2 S-Adenosyl-L-homocysteine + Precorrin 2 (R03194, EC 2.1.1.107). Catalysed by uroporphyrin-III C-methyltransferase: cobA (LJ422_09435).
Step 7: Precorrin 2 <=> Sirohydrochlorin. Precorrin 2 + NAD+ <=> Sirohydrochlorin + NADH + H+ (R03947, EC 1.3.1.76). Catalysed by precorrin-2 dehydrogenase: LJ422_07155.
Step 8: Sirohydrochlorin <=> Siroheme. Reaction R02864. No gene is listed for this step.

Shikimate pathway, phosphoenolpyruvate + erythrose-4P => chorismate (module M00022, partly present):
Step 1: Phosphoenolpyruvate + D-Erythrose 4-phosphate <=> 2-Dehydro-3-deoxy-D-arabino-heptonate 7-phosphate. Reaction R01826. No gene is listed for this step.
Step 2: 2-Dehydro-3-deoxy-D-arabino-heptonate 7-phosphate <=> 3-Dehydroquinate. Reaction R03083. No gene is listed for this step.
Step 3: 3-Dehydroquinate <=> 3-Dehydroshikimate. 3-Dehydroquinate <=> 3-Dehydroshikimate + H2O (R03084, EC 4.2.1.10). Catalysed by 3-dehydroquinate dehydratase I: LJ422_01370.
Step 4: 3-Dehydroshikimate <=> Shikimate. Shikimate + NADP+ <=> 3-Dehydroshikimate + NADPH + H+ (R02413, EC 1.1.1.25). Catalysed by shikimate dehydrogenase: LJ422_01620.
Step 5: Shikimate <=> Shikimate 3-phosphate. ATP + Shikimate <=> ADP + Shikimate 3-phosphate (R02412, EC 2.7.1.71). Catalysed by shikimate kinase: LJ422_05100.
Step 6: Shikimate 3-phosphate <=> 5-O-(1-Carboxyvinyl)-3-phosphoshikimate. Phosphoenolpyruvate + Shikimate 3-phosphate <=> Orthophosphate + 5-O-(1-Carboxyvinyl)-3-phosphoshikimate (R03460, EC 2.5.1.19). Catalysed by 3-phosphoshikimate 1-carboxyvinyltransferase: aroA (LJ422_05045).
Step 7: 5-O-(1-Carboxyvinyl)-3-phosphoshikimate <=> Chorismate. 5-O-(1-Carboxyvinyl)-3-phosphoshikimate <=> Chorismate + Orthophosphate (R01714, EC 4.2.3.5). Catalysed by chorismate synthase: aroC (LJ422_05040).

Menaquinone biosynthesis, chorismate (+ polyprenyl-PP) => menaquinol (module M00116, partly present):
Step 1: Chorismate <=> Isochorismate (R01717, EC 5.4.4.2). Catalysed by menaquinone-specific isochorismate synthase: LJ422_04430.
Step 2: Isochorismate <=> 2-Succinyl-5-enolpyruvyl-6-hydroxy-3-cyclohexene-1-carboxylate. Isochorismate + 2-Oxoglutarate <=> 2-Succinyl-5-enolpyruvyl-6-hydroxy-3-cyclohexene-1-carboxylate + CO2 (R08165, EC 2.2.1.9). Catalysed by 2-succinyl-5-enolpyruvyl-6-hydroxy-3-cyclohexene-1-carboxylate synthase: menD (LJ422_04425).
Step 3: 2-Succinyl-5-enolpyruvyl-6-hydroxy-3-cyclohexene-1-carboxylate <=> (1R,6R)-6-Hydroxy-2-succinylcyclohexa-2,4-diene-1-carboxylate. Reaction R08166. No gene is listed for this step.
Step 4: (1R,6R)-6-Hydroxy-2-succinylcyclohexa-2,4-diene-1-carboxylate <=> 2-Succinylbenzoate. Reaction R04031. No gene is listed for this step.
Step 5: 2-Succinylbenzoate <=> 2-Succinylbenzoyl-CoA. ATP + 2-Succinylbenzoate + CoA <=> AMP + Diphosphate + 2-Succinylbenzoyl-CoA (R04030, EC 6.2.1.26). Catalysed by o-succinylbenzoate---CoA ligase: LJ422_04400.
Step 6: 2-Succinylbenzoyl-CoA <=> 1,4-Dihydroxy-2-naphthoyl-CoA. 2-Succinylbenzoyl-CoA <=> 1,4-Dihydroxy-2-naphthoyl-CoA + H2O (R07263, EC 4.1.3.36). Catalysed by naphthoate synthase: LJ422_04420.
Step 7: 1,4-Dihydroxy-2-naphthoyl-CoA <=> 1,4-Dihydroxy-2-naphthoate. Reaction R07262. No gene is listed for this step.
Step 8: 1,4-Dihydroxy-2-naphthoate + all-trans-Polyprenyl diphosphate <=> Demethylmenaquinol. all-trans-Polyprenyl diphosphate + 1,4-Dihydroxy-2-naphthoate <=> Demethylmenaquinol + Diphosphate + CO2 (R10757, EC 2.5.1.74). Catalysed by 1,4-dihydroxy-2-naphthoate polyprenyltransferase: LJ422_04410.
Step 9: Demethylmenaquinol <=> Menaquinol. Reaction R09736. No gene is listed for this step.

Ornithine-ammonia cycle (module M00978, partly present):
Step 1: Ammonia <=> L-Glutamine. ATP + L-Glutamate + Ammonia <=> ADP + Orthophosphate + L-Glutamine (R00253, EC 6.3.1.2). Catalysed by glutamine synthetase: glnA (LJ422_08405).
Step 2: L-Glutamine <=> Carbamoyl phosphate. 2 ATP + L-Glutamine + HCO3- + H2O <=> 2 ADP + Orthophosphate + L-Glutamate + Carbamoyl phosphate (R00575, EC 6.3.5.5). Catalysed by carbamoyl-phosphate synthase large subunit: carB (LJ422_07300); carbamoyl-phosphate synthase small subunit: carA (LJ422_07305).
Step 3: Carbamoyl phosphate <=> L-Citrulline. Carbamoyl phosphate + L-Ornithine <=> Orthophosphate + L-Citrulline (R01398, EC 2.1.3.3). Catalysed by ornithine carbamoyltransferase: argF (LJ422_11320).
Step 4: L-Citrulline <=> N-(L-Arginino)succinate. ATP + L-Citrulline + L-Aspartate <=> AMP + Diphosphate + N-(L-Arginino)succinate (R01954, EC 6.3.4.5). Catalysed by argininosuccinate synthase: LJ422_09850.
Step 5: N-(L-Arginino)succinate <=> L-Arginine. N-(L-Arginino)succinate <=> Fumarate + L-Arginine (R01086, EC 4.3.2.1). Catalysed by argininosuccinate lyase: argH (LJ422_09845).
Step 6: L-Arginine <=> CO2 + Ammonia. Reaction R13308. No gene is listed for this step.

Pantothenate biosynthesis, valine/L-aspartate => pantothenate (module M00119, partly present):
Step 1: L-Valine <=> 3-Methyl-2-oxobutanoic acid. L-Valine + 2-Oxoglutarate <=> 3-Methyl-2-oxobutanoic acid + L-Glutamate (R01214, EC 2.6.1.42). Catalysed by branched-chain amino acid aminotransferase: LJ422_01640, LJ422_08530.
Step 2: 3-Methyl-2-oxobutanoic acid <=> 2-Dehydropantoate. 5,10-Methylenetetrahydrofolate + 3-Methyl-2-oxobutanoic acid + H2O <=> Tetrahydrofolate + 2-Dehydropantoate (R01226, EC 2.1.2.11). Catalysed by 3-methyl-2-oxobutanoate hydroxymethyltransferase: panB (LJ422_06015).
Step 3: 2-Dehydropantoate <=> (R)-Pantoate. (R)-Pantoate + NADP+ <=> 2-Dehydropantoate + NADPH + H+ (R02472, EC 1.1.1.169). Catalysed by 2-dehydropantoate 2-reductase: LJ422_03015.
Step 4: New starting compound: L-Aspartate <=> beta-Alanine. L-Aspartate <=> beta-Alanine + CO2 (R00489, EC 4.1.1.11). Catalysed by tyrosine decarboxylase / aspartate 1-decarboxylase: mfnA (LJ422_01425).
Step 5: (R)-Pantoate + beta-Alanine <=> Pantothenate. Reaction R02473. No gene is listed for this step.

Phenylalanine biosynthesis, chorismate => phenylpyruvate => phenylalanine (module M00024, partly present):
Step 1: Chorismate <=> Prephenate (R01715, EC 5.4.99.5). Catalysed by chorismate mutase: LJ422_05095.
Step 2: Prephenate <=> Phenylpyruvate. Prephenate <=> Phenylpyruvate + H2O + CO2 (R01373, EC 4.2.1.51). Catalysed by prephenate dehydratase: pheA (LJ422_08965).
Step 3: Phenylpyruvate <=> L-Phenylalanine. L-Phenylalanine + 2-Oxoglutarate <=> Phenylpyruvate + L-Glutamate (R00694, EC 2.6.1.1, 2.6.1.9). Catalysed by aspartate aminotransferase: LJ422_02100, LJ422_02635; histidinol-phosphate aminotransferase: hisC.

Zeaxanthin biosynthesis, lycopene => beta-carotene => zeaxanthin (module M01045, partly present):
Step 1: Lycopene <=> gamma-Carotene (R05341, EC 5.5.1.19). Catalysed by lycopene beta-cyclase: crtY (LJ422_08590).
Step 2: gamma-Carotene <=> beta-Carotene (R03824, EC 5.5.1.19). Catalysed by lycopene beta-cyclase: crtY.
Step 3: beta-Carotene <=> beta-Cryptoxanthin. Reaction R07558. No gene is listed for this step.
Step 4: beta-Cryptoxanthin <=> Zeaxanthin. Reaction R07559. No gene is listed for this step.

Further reactions:
  trans,trans-Farnesyl diphosphate <=> Presqualene diphosphate. 2 trans,trans-Farnesyl diphosphate <=> Diphosphate + Presqualene diphosphate (R00702, EC 2.5.1.21). Catalysed by farnesyl-diphosphate farnesyltransferase: LJ422_02840.
  Presqualene diphosphate <=> Squalene. Presqualene diphosphate + NADPH + H+ <=> Diphosphate + Squalene + NADP+ (R02872, EC 2.5.1.21). Catalysed by farnesyl-diphosphate farnesyltransferase: LJ422_02840.
  3-Oxo-OPC8-CoA <=> OPC6-CoA. OPC6-CoA + Acetyl-CoA <=> CoA + 3-Oxo-OPC8-CoA (R07891, EC 2.3.1.16). Catalysed by acetyl-CoA acyltransferase: LJ422_08285.
  3-Oxo-OPC6-CoA <=> OPC4-CoA. OPC4-CoA + Acetyl-CoA <=> CoA + 3-Oxo-OPC6-CoA (R07895, EC 2.3.1.16). Catalysed by acetyl-CoA acyltransferase: LJ422_08285.
  3-Oxo-OPC4-CoA <=> (+)-7-Isojasmonic acid CoA. (+)-7-Isojasmonic acid CoA + Acetyl-CoA <=> CoA + 3-Oxo-OPC4-CoA (R07899, EC 2.3.1.16). Catalysed by acetyl-CoA acyltransferase: LJ422_08285.
  Geranylgeranyl diphosphate <=> Prephytoene diphosphate. 2 Geranylgeranyl diphosphate <=> Diphosphate + Prephytoene diphosphate (R02065, EC 2.5.1.32). Catalysed by 15-cis-phytoene synthase: LJ422_05930, LJ422_06785.
  Prephytoene diphosphate <=> 15-cis-Phytoene. Prephytoene diphosphate <=> Diphosphate + 15-cis-Phytoene (R04218, EC 2.5.1.32). Catalysed by 15-cis-phytoene synthase: LJ422_05930, LJ422_06785.
  (S)-3-Methyl-2-oxopentanoic acid <=> L-Isoleucine. L-Isoleucine + 2-Oxoglutarate <=> (S)-3-Methyl-2-oxopentanoic acid + L-Glutamate (R02199, EC 2.6.1.42). Catalysed by branched-chain amino acid aminotransferase: LJ422_01640, LJ422_08530.
  L-Glutamate <=> L-Glutamyl-tRNA(Glu). tRNA(Glu) + L-Glutamate + ATP <=> L-Glutamyl-tRNA(Glu) + Diphosphate + AMP (R05578, EC 6.1.1.17). Catalysed by glutamyl-tRNA synthetase: LJ422_04715.
  2-Phosphoglycolate <=> Glycolate. 2-Phosphoglycolate + H2O <=> Glycolate + Orthophosphate (R01334, EC 3.1.3.18). Catalysed by phosphoglycolate phosphatase: LJ422_06025, LJ422_07140; phosphoglycolate phosphatase: LJ422_02970.
  Glycine <=> L-Serine. 5,10-Methylenetetrahydrofolate + Glycine + H2O <=> Tetrahydrofolate + L-Serine (R00945, EC 2.1.2.1). Catalysed by glycine hydroxymethyltransferase: LJ422_05770.
  Glycine <=> Ammonia. Glycine + Tetrahydrofolate + NAD+ <=> 5,10-Methylenetetrahydrofolate + Ammonia + CO2 + NADH + H+ (R01221, EC 1.4.1.27). Catalysed by glycine cleavage system P protein (glycine dehydrogenase) subunit 1: gcvPA (LJ422_06480); glycine cleavage system P protein (glycine dehydrogenase) subunit 2: gcvPB (LJ422_06475); dihydrolipoyl dehydrogenase: lpdA (LJ422_08960); glycine cleavage system T protein (aminomethyltransferase): gcvT (LJ422_06490), LJ422_10680; glycine cleavage system H protein: gcvH (LJ422_06485).
  D-Ribulose 5-phosphate <=> L-3,4-Dihydroxybutan-2-one 4-phosphate. D-Ribulose 5-phosphate <=> L-3,4-Dihydroxybutan-2-one 4-phosphate + Formate (R07281, EC 4.1.99.12). Catalysed by 3,4-dihydroxy 2-butanone 4-phosphate synthase: ribB (LJ422_08545).
  5-Amino-6-(1-D-ribitylamino)uracil + L-3,4-Dihydroxybutan-2-one 4-phosphate <=> 6,7-Dimethyl-8-(D-ribityl)lumazine. 5-Amino-6-(1-D-ribitylamino)uracil + L-3,4-Dihydroxybutan-2-one 4-phosphate <=> 6,7-Dimethyl-8-(D-ribityl)lumazine + 2 H2O + Orthophosphate (R04457, EC 2.5.1.78). Catalysed by 6,7-dimethyl-8-ribityllumazine synthase: ribH (LJ422_02640).
  6,7-Dimethyl-8-(D-ribityl)lumazine <=> Riboflavin. 2 6,7-Dimethyl-8-(D-ribityl)lumazine <=> Riboflavin + 5-Amino-6-(1-D-ribitylamino)uracil (R00066, EC 2.5.1.9). Catalysed by riboflavin synthase: LJ422_10615.
  FMN <=> FAD. ATP + FMN <=> Diphosphate + FAD (R00161, EC 2.7.7.2). Catalysed by FAD synthetase: LJ422_03200.
  D-Mannose 6-phosphate <=> D-Mannose 1-phosphate (R01818, EC 5.4.2.8). Catalysed by phosphomannomutase / phosphoglucomutase: glmM (LJ422_08905).
  D-Mannose 1-phosphate <=> GDP-mannose. GTP + D-Mannose 1-phosphate <=> Diphosphate + GDP-mannose (R00885, EC 2.7.7.13). Catalysed by mannose-1-phosphate guanylyltransferase: LJ422_08700.
  Indoleglycerol phosphate <=> Indole. Indoleglycerol phosphate <=> Indole + D-Glyceraldehyde 3-phosphate (R02340, EC 4.2.1.20). Catalysed by tryptophan synthase alpha chain: trpA; tryptophan synthase beta chain: trpB.
  L-Methionine <=> S-Adenosyl-L-methionine. Orthophosphate + Diphosphate + S-Adenosyl-L-methionine <=> ATP + L-Methionine + H2O (R00177, EC 2.5.1.6). Catalysed by S-adenosylmethionine synthetase: LJ422_05300.
  Acetyl-CoA + Oxaloacetate <=> Citrate. Citrate + CoA <=> Acetyl-CoA + H2O + Oxaloacetate (R00351, EC 2.3.3.5). Catalysed by 2-methylcitrate synthase: LJ422_08450.
  (S)-Malate <=> Oxaloacetate. (S)-Malate + NAD+ <=> Oxaloacetate + NADH + H+ (R00342, EC 1.1.1.37). Catalysed by malate dehydrogenase: LJ422_09570.
  D-Glucose 1-phosphate <=> dTDP-glucose. dTTP + D-Glucose 1-phosphate <=> Diphosphate + dTDP-glucose (R02328, EC 2.7.7.24). Catalysed by glucose-1-phosphate thymidylyltransferase: LJ422_00030, LJ422_00225, LJ422_00320, LJ422_01655, LJ422_04315; UDP-N-acetylglucosamine diphosphorylase / glucose-1-phosphate thymidylyltransferase / UDP-N-acetylgalactosamine diphosphorylase / glucosamine-1-phosphate N-acetyltransferase / galactosamine-1-phosphate N-acetyltransferase: LJ422_00055.
  L-Arogenate <=> L-Phenylalanine. L-Arogenate <=> L-Phenylalanine + H2O + CO2 (R00691, EC 4.2.1.51). Catalysed by prephenate dehydratase: pheA.
  Cadaverine => N-Hydroxycadaverine. Cadaverine + FADH2 + Oxygen <=> N-Hydroxycadaverine + FAD + H2O (R13598, EC 1.14.13.-). Catalysed by putrescine/cadaverine/1,3-diaminopropane N-hydroxylase: LJ422_10970.
  trans,trans-Farnesyl diphosphate <=> di-trans,poly-cis-Undecaprenyl diphosphate. trans,trans-Farnesyl diphosphate + 8 Isopentenyl diphosphate <=> di-trans,poly-cis-Undecaprenyl diphosphate + 8 Diphosphate (R06447, EC 2.5.1.31). Catalysed by undecaprenyl diphosphate synthase: LJ422_07175.
